A KEGG organism pathway
Organism: Taylorella asinigenitalis 14/45 (Prokaryotes > Bacteria > Betaproteobacteria > Taylorella)
Derived from the reference map by orthology, which does not show that the pathway is active here.

Reaction sequence 1 (genes listed for only part of it):
Step 1: GTP => Formamidopyrimidine nucleoside triphosphate. GTP + H2O <=> Formamidopyrimidine nucleoside triphosphate (R00428, EC 3.5.4.16). Catalysed by GTP cyclohydrolase IA: KUM_0971; GTP cyclohydrolase IB: KUM_0295.
Step 2: Formamidopyrimidine nucleoside triphosphate => 2,5-Diaminopyrimidine nucleoside triphosphate. Formamidopyrimidine nucleoside triphosphate + H2O <=> 2,5-Diaminopyrimidine nucleoside triphosphate + Formate (R05046, EC 3.5.4.16). Catalysed by GTP cyclohydrolase IA: KUM_0971; GTP cyclohydrolase IB: KUM_0295.
Step 3: 2,5-Diaminopyrimidine nucleoside triphosphate <=> 2,5-Diamino-6-(5'-triphosphoryl-3',4'-trihydroxy-2'-oxopentyl)-amino-4-oxopyrimidine (R05048, EC 3.5.4.16). Catalysed by GTP cyclohydrolase IA: KUM_0971; GTP cyclohydrolase IB: KUM_0295.
Step 4: 2,5-Diamino-6-(5'-triphosphoryl-3',4'-trihydroxy-2'-oxopentyl)-amino-4-oxopyrimidine => 7,8-Dihydroneopterin 3'-triphosphate. 7,8-Dihydroneopterin 3'-triphosphate + H2O <=> 2,5-Diamino-6-(5'-triphosphoryl-3',4'-trihydroxy-2'-oxopentyl)-amino-4-oxopyrimidine (R04639, EC 3.5.4.16). Catalysed by GTP cyclohydrolase IA: KUM_0971; GTP cyclohydrolase IB: KUM_0295.
Step 5: 7,8-Dihydroneopterin 3'-triphosphate => Dihydroneopterin phosphate. Reaction R04638. No gene is listed for this step.
Step 6: Dihydroneopterin phosphate => 7,8-Dihydroneopterin. Reaction R04621. No gene is listed for this step.
- Alternative to steps 5-6: 7,8-Dihydroneopterin 3'-triphosphate => 7,8-Dihydroneopterin. 7,8-Dihydroneopterin 3'-triphosphate + 3 H2O <=> 7,8-Dihydroneopterin + 3 Orthophosphate (R04620, EC 3.1.3.1). Catalysed by alkaline phosphatase: KUM_1083.
Step 7: 7,8-Dihydroneopterin => 6-(Hydroxymethyl)-7,8-dihydropterin. 7,8-Dihydroneopterin <=> Glycolaldehyde + 6-(Hydroxymethyl)-7,8-dihydropterin (R03504, EC 4.1.2.25). Catalysed by 7,8-dihydroneopterin aldolase/epimerase/oxygenase: folB (KUM_1319).
Step 8: 6-(Hydroxymethyl)-7,8-dihydropterin => 6-Hydroxymethyl-7,8-dihydropterin diphosphate. ATP + 6-(Hydroxymethyl)-7,8-dihydropterin <=> AMP + 6-Hydroxymethyl-7,8-dihydropterin diphosphate (R03503, EC 2.7.6.3). Catalysed by 2-amino-4-hydroxy-6-hydroxymethyldihydropteridine diphosphokinase: FolK (KUM_0658).
Step 9: From the product of step 7: 6-(Hydroxymethyl)-7,8-dihydropterin => Dihydropteroate. 6-(Hydroxymethyl)-7,8-dihydropterin + 4-Aminobenzoate <=> Dihydropteroate + H2O (R03066, EC 2.5.1.15). Catalysed by dihydropteroate synthase: folP (KUM_0683).
Step 10: From the product of step 8: 6-Hydroxymethyl-7,8-dihydropterin diphosphate => Dihydropteroate. 6-Hydroxymethyl-7,8-dihydropterin diphosphate + 4-Aminobenzoate <=> Diphosphate + Dihydropteroate (R03067, EC 2.5.1.15). Catalysed by dihydropteroate synthase: folP.
Step 11: Dihydropteroate => Dihydrofolate. ATP + Dihydropteroate + L-Glutamate <=> ADP + Orthophosphate + Dihydrofolate (R02237, EC 6.3.2.12, 6.3.2.17). Catalysed by dihydrofolate synthase / folylpolyglutamate synthase: folC (KUM_0113).
Step 12: Dihydrofolate <=> Tetrahydrofolate. Tetrahydrofolate + NAD+ <=> Dihydrofolate + NADH + H+ (R00936, EC 1.5.1.3). Catalysed by dihydrofolate reductase: folA (KUM_1285). Alternatively: Tetrahydrofolate + NADP+ <=> Dihydrofolate + NADPH + H+ (R00939, EC 1.5.1.3). Catalysed by dihydrofolate reductase: folA.

Reaction sequence 2:
Step 1: GTP => Formamidopyrimidine nucleoside triphosphate. Reaction R00428 (KUM_0971, KUM_0295), as in step 1 of reaction sequence 1.
Step 2: Formamidopyrimidine nucleoside triphosphate => 2,5-Diaminopyrimidine nucleoside triphosphate. Reaction R05046 (KUM_0971, KUM_0295), as in step 2 of reaction sequence 1.
Step 3: 2,5-Diaminopyrimidine nucleoside triphosphate => 2,5-Diamino-6-(5'-triphosphoryl-3',4'-trihydroxy-2'-oxopentyl)-amino-4-oxopyrimidine. Reaction R05048 (KUM_0971, KUM_0295), as in step 3 of reaction sequence 1.
Step 4: 2,5-Diamino-6-(5'-triphosphoryl-3',4'-trihydroxy-2'-oxopentyl)-amino-4-oxopyrimidine => 7,8-Dihydroneopterin 3'-triphosphate. Reaction R04639 (KUM_0971, KUM_0295), as in step 4 of reaction sequence 1.
Step 5: 7,8-Dihydroneopterin 3'-triphosphate => 6-Carboxy-5,6,7,8-tetrahydropterin. 7,8-Dihydroneopterin 3'-triphosphate + H2O <=> 6-Carboxy-5,6,7,8-tetrahydropterin + Acetaldehyde + Triphosphate (R09959, EC 4.1.2.50). Catalysed by 6-pyruvoyltetrahydropterin/6-carboxytetrahydropterin synthase: KUM_1401.
Step 6: 6-Carboxy-5,6,7,8-tetrahydropterin => 7-Carboxy-7-carbaguanine. 6-Carboxy-5,6,7,8-tetrahydropterin <=> 7-Carboxy-7-carbaguanine + Ammonia (R10002, EC 4.3.99.3). Catalysed by 7-carboxy-7-deazaguanine synthase: KUM_1402.
Step 7: 7-Carboxy-7-carbaguanine => 7-Cyano-7-carbaguanine. 2 ATP + Ammonia + 7-Carboxy-7-carbaguanine <=> 2 AMP + 2 Diphosphate + 7-Cyano-7-carbaguanine (R09978, EC 6.3.4.20). Catalysed by 7-cyano-7-deazaguanine synthase: KUM_1400.
Step 8: 7-Cyano-7-carbaguanine => 7-Aminomethyl-7-carbaguanine. 7-Aminomethyl-7-carbaguanine + 2 NADP+ <=> 7-Cyano-7-carbaguanine + 2 NADPH + 2 H+ (R07605, EC 1.7.1.13). Catalysed by 7-cyano-7-deazaguanine reductase: queF (KUM_1321).

Further reactions:
- GTP => 2,5-Diamino-6-(5-phospho-D-ribosylamino)pyrimidin-4(3H)-one. GTP + 4 H2O <=> Formate + 2,5-Diamino-6-(5-phospho-D-ribosylamino)pyrimidin-4(3H)-one + 2 Orthophosphate (R00425, EC 3.5.4.25). Catalysed by 3,4-dihydroxy 2-butanone 4-phosphate synthase / GTP cyclohydrolase II: ribB2 (KUM_0216).
- 7,8-Dihydroneopterin 3'-triphosphate => 6-Pyruvoyltetrahydropterin. 7,8-Dihydroneopterin 3'-triphosphate <=> 6-Pyruvoyltetrahydropterin + Triphosphate (R04286, EC 4.2.3.12). Catalysed by 6-pyruvoyltetrahydropterin/6-carboxytetrahydropterin synthase: KUM_1401.
- 7,8-Dihydroneopterin => 7,8-Dihydroxanthopterin. 7,8-Dihydroneopterin + Oxygen <=> 7,8-Dihydroxanthopterin + Formate + Glycolaldehyde (R11037, EC 1.13.11.81). Catalysed by 7,8-dihydroneopterin aldolase/epimerase/oxygenase: folB.
- 7,8-Dihydroneopterin <=> 7,8-Dihydromonapterin (R11073, EC 5.1.99.8). Catalysed by 7,8-dihydroneopterin aldolase/epimerase/oxygenase: folB.
- Dihydrofolate <=> Folate. Dihydrofolate + NAD+ <=> Folate + NADH + H+ (R02235, EC 1.5.1.3). Catalysed by dihydrofolate reductase: folA.
- Folate => Tetrahydrofolate. Tetrahydrofolate + 2 NAD+ <=> Folate + 2 NADH + 2 H+ (R00937, EC 1.5.1.3). Catalysed by dihydrofolate reductase: folA.
- Tetrahydrofolate <=> THF-L-glutamate. ATP + Tetrahydrofolate + L-Glutamate <=> ADP + Orthophosphate + THF-L-glutamate (R00942, EC 6.3.2.17). Catalysed by dihydrofolate synthase / folylpolyglutamate synthase: folC.
- Folate => Tetrahydrofolate. Tetrahydrofolate + 2 NADP+ <=> Folate + 2 NADPH + 2 H+ (R00940, EC 1.5.1.3). Catalysed by dihydrofolate reductase: folA.
- Dihydrofolate <=> Folate. Dihydrofolate + NADP+ <=> Folate + NADPH + H+ (R02236, EC 1.5.1.3). Catalysed by dihydrofolate reductase: folA.
- 7,8-Dihydrobiopterin => Tetrahydrobiopterin. Tetrahydrobiopterin + NADP+ <=> 7,8-Dihydrobiopterin + NADPH + H+ (R11765, EC 1.5.1.3). Catalysed by dihydrofolate reductase: folA.
- THF-polyglutamate <=> THF-polyglutamate. ATP + THF-polyglutamate(n) + L-Glutamate <=> ADP + Orthophosphate + THF-polyglutamate(n+1) (R04241, EC 6.3.2.17). Catalysed by dihydrofolate synthase / folylpolyglutamate synthase: folC.

Name of this pathway: Folate biosynthesis - Taylorella asinigenitalis 14/45
KEGG pathway tat00790
Class: Metabolism > Metabolism of cofactors and vitamins

Modules complete in this genome:
- Tetrahydrofolate biosynthesis, GTP => THF (M00126)
- PreQ1 biosynthesis, GTP => 7-Aminomethyl-7-deazaguanine (M00988)
